R_gnavus (DriesClose/Validation-PaRMMoSaHN): factor 430 biosynthesis
Organism: an organism or community that the file does not name
3 reactions and 1 gene.

reaction | equation | compartment | EC | gene rule | PMID
S-Adenosyl-L-methionine:uroporphyrin-III C-methyltransferase | 2 S-Adenosyl-L-methionine + UroporphyrinogenIII <=> H+ + 2 S-Adenosyl-homocysteine + Precorrin 2 | cytosol | 2.1.1.107 | BPNJPA_05215 | -
S-adenosyl-L-methionine:uroporphyrinogen-III C-methyltransferase | S-Adenosyl-L-methionine + UroporphyrinogenIII <=> H+ + S-Adenosyl-homocysteine + Precorrin 1 | cytosol | 2.1.1.107 | BPNJPA_05215 | -
S-adenosyl-L-methionine:precorrin-1 C-methyltransferase | S-Adenosyl-L-methionine + Precorrin 1 <=> S-Adenosyl-homocysteine + Precorrin 2 | cytosol | 2.1.1.107 | BPNJPA_05215 | -